Generated from BioCyc Pathway/Genome Database (streppneumo/isp): homolactic fermentation
Organism: an organism or community that the file does not name
8 reactions.
The model file names no subsystems; reactions are grouped by the subsystem or pathway that their identifiers have in BiGG, VMH, KEGG or MetaCyc, so a group may be only a fragment of its pathway.

1. ATP:pyruvate O2-phosphotransferase (PEPDEPHOS-RXN)
   pyruvate: C3H3O3 + ATP: C10H12N5O13P3 ⇌ H+: H + phosphoenolpyruvate: C3H2O6P + ADP: C10H12N5O10P2  (CCO-CYTOSOL)

2. ATP:3-phospho-D-glycerate 1-phosphotransferase (PHOSGLYPHOS-RXN)
   3-phospho-D-glycerate: C3H4O7P + ATP: C10H12N5O13P3 ⇌ 1,3-bisphospho-D-glycerate: C3H4O10P2 + ADP: C10H12N5O10P2  (CCO-CYTOSOL)

3. (S)-Lactate:NAD+ oxidoreductase (L-LACTATE-DEHYDROGENASE-RXN)
   pyruvate: C3H3O3 + NADH: C21H27N7O14P2 + H+: H → (S)-lactate: C3H5O3 + NAD+: C21H26N7O14P2  (CCO-CYTOSOL)

4. D-Glyceraldehyde-3-phosphate:NAD+ oxidoreductase(phosphorylating) (GAPOXNPHOSPHN-RXN)
   D-glyceraldehyde 3-phosphate: C3H5O6P + phosphate: HO4P + NAD+: C21H26N7O14P2 → H+: H + 1,3-bisphospho-D-glycerate: C3H4O10P2 + NADH: C21H27N7O14P2  (CCO-CYTOSOL)

5. ATP:D-glucose 6-phosphotransferase (GLUCOKIN-RXN)
   beta-D-glucose: C6H12O6 + ATP: C10H12N5O13P3 → H+: H + beta-D-glucose 6-phosphate: C6H11O9P + ADP: C10H12N5O10P2  (CCO-CYTOSOL)

6. beta-D-Glucose 6-phosphate ketol-isomerase (PGLUCISOM-RXN)
   beta-D-glucose 6-phosphate: C6H11O9P ⇌ D-fructose 6-phosphate: C6H11O9P  (CCO-CYTOSOL)

7. 1,6-Diphosphofructose aldolase (F16ALDOLASE-RXN)
   fructose-1,6-bisphosphate: C6H10O12P2 → dihydroxyacetone phosphate: C3H5O6P + D-glyceraldehyde 3-phosphate: C3H5O6P  (CCO-CYTOSOL)

8. D-Glyceraldehyde-3-phosphate ketol-isomerase (TRIOSEPISOMERIZATION-RXN)
   D-glyceraldehyde 3-phosphate: C3H5O6P ⇌ dihydroxyacetone phosphate: C3H5O6P  (CCO-CYTOSOL)